YL45 (AGStecher/OMM12-Resource): L-ornithine biosynthesis I
Organism: Turicimonas muris
3 reactions and 4 genes.

reaction | equation | compartment | EC | gene rule | PMID
Acetyl-CoA:L-glutamate N-acetyltransferase | L-Glutamate + Acetyl-CoA -> H+ + CoA + N-Acetyl-L-glutamate | cytosol | 2.3.1.1 | QQQ95899_1 or QQQ96602_1 | -
ATP:N-acetyl-L-glutamate 5-phosphotransferase | ATP + N-Acetyl-L-glutamate <-> ADP + n-acetylglutamyl-phosphate | cytosol | 2.7.2.8 | QQQ97752_1 | -
N-acetyl-L-glutamate-5-semialdehyde:NADP+ 5-oxidoreductase (phosphrylating) | Phosphate + NADP + 2-Acetamido-5-oxopentanoate <-> H+ + NADPH + n-acetylglutamyl-phosphate | cytosol | 1.2.1.38 | QQQ95968_1 | -

Genes: QQQ95899_1, QQQ96602_1, QQQ97752_1, QQQ95968_1